A KEGG organism pathway
Organism: Azotobacter vinelandii CA (Prokaryotes > Bacteria > other Gammaproteobacteria > Azotobacter)
Genes are placed on KEGG's reference pathway by orthology. The organism may not use every step.

Reaction sequence 1:
(1) L-Leucine <=> 4-Methyl-2-oxopentanoate. L-Leucine + 2-Oxoglutarate <=> 4-Methyl-2-oxopentanoate + L-Glutamate (R01090, EC 2.6.1.42). Catalysed by branched-chain amino acid aminotransferase: ilvE (AvCA_44880).
(2) 4-Methyl-2-oxopentanoate + Enzyme N6-(lipoyl)lysine => [Dihydrolipoyllysine-residue (2-methylpropanoyl)transferase] S-(3-methylbutanoyl)dihydrolipoyllysine. 4-Methyl-2-oxopentanoate + Thiamin diphosphate <=> 3-Methyl-1-hydroxybutyl-ThPP + CO2 (R07601, EC 1.2.4.4). Catalysed by 2-oxoisovalerate dehydrogenase E1 component subunit alpha: AvCA_10770; 2-oxoisovalerate dehydrogenase E1 component subunit beta: AvCA_10780. Then: 3-Methyl-1-hydroxybutyl-ThPP + Enzyme N6-(lipoyl)lysine <=> [Dihydrolipoyllysine-residue (2-methylpropanoyl)transferase] S-(3-methylbutanoyl)dihydrolipoyllysine + Thiamin diphosphate (R07602, EC 1.2.4.4). Catalysed by 2-oxoisovalerate dehydrogenase E1 component subunit alpha: AvCA_10770; 2-oxoisovalerate dehydrogenase E1 component subunit beta: AvCA_10780.
(3) [Dihydrolipoyllysine-residue (2-methylpropanoyl)transferase] S-(3-methylbutanoyl)dihydrolipoyllysine => 3-Methylbutanoyl-CoA + Enzyme N6-(dihydrolipoyl)lysine. 3-Methylbutanoyl-CoA + Enzyme N6-(dihydrolipoyl)lysine <=> CoA + [Dihydrolipoyllysine-residue (2-methylpropanoyl)transferase] S-(3-methylbutanoyl)dihydrolipoyllysine (R04097, EC 2.3.1.168). Catalysed by 2-oxoisovalerate dehydrogenase E2 component (dihydrolipoyl transacylase): AvCA_10790.
(4) Enzyme N6-(dihydrolipoyl)lysine => Enzyme N6-(lipoyl)lysine. Enzyme N6-(dihydrolipoyl)lysine + NAD+ <=> Enzyme N6-(lipoyl)lysine + NADH + H+ (R07618, EC 1.8.1.4). Catalysed by dihydrolipoyl dehydrogenase: lpdA (AvCA_29750).
(5) From the product of step 3: 3-Methylbutanoyl-CoA => 3-Methylcrotonyl-CoA. 3-Methylbutanoyl-CoA + FAD <=> 3-Methylcrotonyl-CoA + FADH2 (R04095, EC 1.3.8.4). Catalysed by isovaleryl-CoA dehydrogenase: AvCA_49560.
(6) 3-Methylcrotonyl-CoA => 3-Methylglutaconyl-CoA. ATP + 3-Methylcrotonyl-CoA + HCO3- <=> ADP + Orthophosphate + 3-Methylglutaconyl-CoA (R04138, EC 6.4.1.4). Catalysed by 3-methylcrotonyl-CoA carboxylase alpha subunit: accC (AvCA_49520); 3-methylcrotonyl-CoA carboxylase beta subunit: AvCA_49550.
(7) 3-Methylglutaconyl-CoA <=> (S)-3-Hydroxy-3-methylglutaryl-CoA. (S)-3-Hydroxy-3-methylglutaryl-CoA <=> 3-Methylglutaconyl-CoA + H2O (R02085, EC 4.2.1.18). Catalysed by methylglutaconyl-CoA hydratase: AvCA_49530.
(8) (S)-3-Hydroxy-3-methylglutaryl-CoA => Acetoacetate. (S)-3-Hydroxy-3-methylglutaryl-CoA <=> Acetyl-CoA + Acetoacetate (R01360, EC 4.1.3.4). Catalysed by hydroxymethylglutaryl-CoA lyase: AvCA_25990, AvCA_49510.

Further reactions:
L-Leucine <=> 4-Methyl-2-oxopentanoate. L-Leucine + H2O + NAD+ <=> 4-Methyl-2-oxopentanoate + Ammonia + NADH + H+ (R01088, EC 1.4.1.9). Catalysed by leucine dehydrogenase: AvCA_10760.
3-Methyl-2-oxobutanoic acid + Thiamin diphosphate => 2-Methyl-1-hydroxypropyl-ThPP. 3-Methyl-2-oxobutanoic acid + Thiamin diphosphate <=> 2-Methyl-1-hydroxypropyl-ThPP + CO2 (R07599, EC 1.2.4.4). Catalysed by 2-oxoisovalerate dehydrogenase E1 component subunit alpha: AvCA_10770; 2-oxoisovalerate dehydrogenase E1 component subunit beta: AvCA_10780.
2-Methyl-1-hydroxypropyl-ThPP + Enzyme N6-(lipoyl)lysine <=> [Dihydrolipoyllysine-residue (2-methylpropanoyl)transferase] S-(2-methylpropanoyl)dihydrolipoyllysine + Thiamin diphosphate (R07600, EC 1.2.4.4). Catalysed by 2-oxoisovalerate dehydrogenase E1 component subunit alpha: AvCA_10770; 2-oxoisovalerate dehydrogenase E1 component subunit beta: AvCA_10780.
(S)-3-Methyl-2-oxopentanoic acid + Thiamin diphosphate => 2-Methyl-1-hydroxybutyl-ThPP. (S)-3-Methyl-2-oxopentanoic acid + Thiamin diphosphate <=> 2-Methyl-1-hydroxybutyl-ThPP + CO2 (R07603, EC 1.2.4.4). Catalysed by 2-oxoisovalerate dehydrogenase E1 component subunit alpha: AvCA_10770; 2-oxoisovalerate dehydrogenase E1 component subunit beta: AvCA_10780.
Enzyme N6-(lipoyl)lysine + 2-Methyl-1-hydroxybutyl-ThPP => [Dihydrolipoyllysine-residue (2-methylpropanoyl)transferase] S-(2-methylbutanoyl)dihydrolipoyllysine + Thiamin diphosphate. 2-Methyl-1-hydroxybutyl-ThPP + Enzyme N6-(lipoyl)lysine <=> [Dihydrolipoyllysine-residue (2-methylpropanoyl)transferase] S-(2-methylbutanoyl)dihydrolipoyllysine + Thiamin diphosphate (R07604, EC 1.2.4.4). Catalysed by 2-oxoisovalerate dehydrogenase E1 component subunit alpha: AvCA_10770; 2-oxoisovalerate dehydrogenase E1 component subunit beta: AvCA_10780.
[Dihydrolipoyllysine-residue (2-methylpropanoyl)transferase] S-(2-methylbutanoyl)dihydrolipoyllysine => (S)-2-Methylbutanoyl-CoA + Enzyme N6-(dihydrolipoyl)lysine. (S)-2-Methylbutanoyl-CoA + Enzyme N6-(dihydrolipoyl)lysine <=> CoA + [Dihydrolipoyllysine-residue (2-methylpropanoyl)transferase] S-(2-methylbutanoyl)dihydrolipoyllysine (R03174, EC 2.3.1.168). Catalysed by 2-oxoisovalerate dehydrogenase E2 component (dihydrolipoyl transacylase): AvCA_10790.
2-Methylbut-2-enoyl-CoA => (2S,3S)-3-Hydroxy-2-methylbutanoyl-CoA. (2S,3S)-3-Hydroxy-2-methylbutanoyl-CoA <=> 2-Methylbut-2-enoyl-CoA + H2O (R04204, EC 4.2.1.17). Catalysed by enoyl-CoA hydratase: AvCA_10710; 3-hydroxyacyl-CoA dehydrogenase / enoyl-CoA hydratase / 3-hydroxybutyryl-CoA epimerase / enoyl-CoA isomerase: fadB (AvCA_14440), fadB2 (AvCA_16390).
(2S,3S)-3-Hydroxy-2-methylbutanoyl-CoA <=> 2-Methylacetoacetyl-CoA. (2S,3S)-3-Hydroxy-2-methylbutanoyl-CoA + NAD+ <=> 2-Methylacetoacetyl-CoA + NADH + H+ (R04203, EC 1.1.1.35). Catalysed by 3-hydroxyacyl-CoA dehydrogenase / enoyl-CoA hydratase / 3-hydroxybutyryl-CoA epimerase / enoyl-CoA isomerase: fadB, fadB2.
2-Methylacetoacetyl-CoA => Propanoyl-CoA + Acetyl-CoA. Propanoyl-CoA + Acetyl-CoA <=> CoA + 2-Methylacetoacetyl-CoA (R00927, EC 2.3.1.16). Catalysed by acetyl-CoA acyltransferase: fadA (AvCA_14450), AvCA_17360.
Acetyl-CoA <=> Acetoacetyl-CoA. 2 Acetyl-CoA <=> CoA + Acetoacetyl-CoA (R00238, EC 2.3.1.16, 2.3.1.9). Catalysed by acetyl-CoA C-acetyltransferase: AvCA_17360, AvCA_07370, aat1 (AvCA_14260), AvCA_16380, AvCA_22240, phbA (AvCA_23640), bktA (AvCA_51590); acetyl-CoA acyltransferase: fadA, AvCA_17360.
[Dihydrolipoyllysine-residue (2-methylpropanoyl)transferase] S-(2-methylpropanoyl)dihydrolipoyllysine => 2-Methylpropanoyl-CoA + Enzyme N6-(dihydrolipoyl)lysine. 2-Methylpropanoyl-CoA + Enzyme N6-(dihydrolipoyl)lysine <=> CoA + [Dihydrolipoyllysine-residue (2-methylpropanoyl)transferase] S-(2-methylpropanoyl)dihydrolipoyllysine (R02662, EC 2.3.1.168). Catalysed by 2-oxoisovalerate dehydrogenase E2 component (dihydrolipoyl transacylase): AvCA_10790.
2-Methylprop-2-enoyl-CoA => (S)-3-Hydroxyisobutyryl-CoA. 2-Methylprop-2-enoyl-CoA + H2O <=> (S)-3-Hydroxyisobutyryl-CoA (R04224, EC 4.2.1.17). Catalysed by enoyl-CoA hydratase: AvCA_10710; 3-hydroxyacyl-CoA dehydrogenase / enoyl-CoA hydratase / 3-hydroxybutyryl-CoA epimerase / enoyl-CoA isomerase: fadB, fadB2.
(S)-3-Hydroxyisobutyrate <=> (S)-Methylmalonate semialdehyde. (S)-3-Hydroxyisobutyrate + NAD+ <=> (S)-Methylmalonate semialdehyde + NADH + H+ (R05066, EC 1.1.1.31). Catalysed by 3-hydroxyisobutyrate dehydrogenase: AvCA_10700.
(S)-Methylmalonate semialdehyde => Methylmalonate. (S)-Methylmalonate semialdehyde + NAD+ + H2O <=> Methylmalonate + NADH + H+ (R03869, EC 1.2.1.3). Catalysed by aldehyde dehydrogenase (NAD+): AvCA_18440.
3-Methylcrotonyl-CoA <=> 3-Hydroxyisovaleryl-CoA. 3-Hydroxyisovaleryl-CoA <=> 3-Methylcrotonyl-CoA + H2O (R04137, EC 4.2.1.17). Catalysed by enoyl-CoA hydratase: AvCA_10710; 3-hydroxyacyl-CoA dehydrogenase / enoyl-CoA hydratase / 3-hydroxybutyryl-CoA epimerase / enoyl-CoA isomerase: fadB, fadB2.
Acetoacetate <=> Acetoacetyl-CoA. Succinyl-CoA + Acetoacetate <=> Succinate + Acetoacetyl-CoA (R00410, EC 2.8.3.5). Catalysed by 3-oxoacid CoA-transferase subunit A: AvCA_17570, AvCA_51610; 3-oxoacid CoA-transferase subunit B: AvCA_17560, AvCA_51600.
L-Valine <=> 3-Methyl-2-oxobutanoic acid. L-Valine + 2-Oxoglutarate <=> 3-Methyl-2-oxobutanoic acid + L-Glutamate (R01214, EC 2.6.1.42). Catalysed by branched-chain amino acid aminotransferase: ilvE.
L-Valine <=> 3-Methyl-2-oxobutanoic acid. L-Valine + H2O + NAD+ <=> 3-Methyl-2-oxobutanoic acid + Ammonia + NADH + H+ (R01434, EC 1.4.1.9). Catalysed by leucine dehydrogenase: AvCA_10760.
2-Methyl-3-oxopropanoate => Propanoyl-CoA. 2-Methyl-3-oxopropanoate + CoA + NAD+ <=> Propanoyl-CoA + CO2 + NADH + H+ (R00922, EC 1.2.1.27). Catalysed by malonate-semialdehyde dehydrogenase (acetylating) / methylmalonate-semialdehyde dehydrogenase: AvCA_10720, mmsA (AvCA_13890), iolA (AvCA_50080).
L-Isoleucine <=> (S)-3-Methyl-2-oxopentanoic acid. L-Isoleucine + 2-Oxoglutarate <=> (S)-3-Methyl-2-oxopentanoic acid + L-Glutamate (R02199, EC 2.6.1.42). Catalysed by branched-chain amino acid aminotransferase: ilvE.
L-3-Aminoisobutanoate <=> (S)-Methylmalonate semialdehyde. L-Alanine + (S)-Methylmalonate semialdehyde <=> Pyruvate + L-3-Aminoisobutanoate (R04187, EC 2.6.1.18). Catalysed by beta-alanine--pyruvate transaminase: AvCA_22800.

Compounds on the reference map, across all species:
Acetyl-CoA; Thiamin diphosphate; Succinyl-CoA; Propanoyl-CoA; L-Leucine; 3-Methyl-2-oxobutanoic acid; Acetoacetate; L-Valine; 4-Methyl-2-oxopentanoate; Acetoacetyl-CoA; 2-Methyl-3-oxopropanoate; (S)-3-Hydroxy-3-methylglutaryl-CoA; L-Isoleucine; 2-Methylpropanoyl-CoA; (S)-3-Methyl-2-oxopentanoic acid; (S)-Methylmalonyl-CoA; (R)-3-Amino-2-methylpropanoate; (R)-Methylmalonyl-CoA; Methylmalonate; 3-Methylbutanoyl-CoA; 3-Methylcrotonyl-CoA; 3-Methylglutaconyl-CoA; L-3-Aminoisobutanoate; 2-Methylacetoacetyl-CoA; 2-Methylbut-2-enoyl-CoA; 2-Methylprop-2-enoyl-CoA; (2S,3S)-3-Hydroxy-2-methylbutanoyl-CoA; Branched chain fatty acid; 3-Hydroxyisovaleryl-CoA; (S)-3-Hydroxyisobutyryl-CoA; (S)-3-Hydroxyisobutyrate; (S)-Methylmalonate semialdehyde; Enzyme N6-(lipoyl)lysine; Enzyme N6-(dihydrolipoyl)lysine; 3-Methyl-1-hydroxybutyl-ThPP; [Dihydrolipoyllysine-residue (2-methylpropanoyl)transferase] S-(3-methylbutanoyl)dihydrolipoyllysine; 2-Methyl-1-hydroxypropyl-ThPP; [Dihydrolipoyllysine-residue (2-methylpropanoyl)transferase] S-(2-methylpropanoyl)dihydrolipoyllysine; 2-Methyl-1-hydroxybutyl-ThPP; [Dihydrolipoyllysine-residue (2-methylpropanoyl)transferase] S-(2-methylbutanoyl)dihydrolipoyllysine; (S)-2-Methylbutanoyl-CoA; 3-Hydroxyisovalerate

The pathway described above: Valine, leucine and isoleucine degradation - Azotobacter vinelandii CA
KEGG pathway avl00280
Class: Metabolism > Amino acid metabolism

Modules complete in this genome:
Leucine degradation, leucine => acetoacetate + acetyl-CoA (M00036)

Related pathways:
Citrate cycle (TCA cycle); Pyrimidine metabolism; Valine, leucine and isoleucine biosynthesis; Propanoate metabolism; Terpenoid backbone biosynthesis
